RPMI_8226_Zielinski_2017_core (PhysiCelldFBA/dfba_sbml_models), a genome-scale metabolic model of Homo sapiens: subsystems with one or two reactions
The model file names no subsystems; reactions are grouped by the subsystem or pathway that their identifiers have in BiGG, VMH, KEGG or MetaCyc, so a group may be only a fragment of its pathway.

Exchange/demand reaction
- ATP + H2O → ADP + H+ + Phosphate in the cytosol. atp demand, no gene assigned.

Propanoate metabolism
- Acetoacetate + ATP + CoA → Acetoacetyl-CoA + AMP + Diphosphate in the cytosol. Acetoacetyl-CoA:acetate CoA-transferase (EC 6.2.1.16), encoded by AACS.

Membrane Lipid Metabolism
- Acetyl-CoA + ATP + Bicarbonate → ADP + H+ + Malonyl-CoA + Phosphate in the cytosol. acetyl-CoA carboxylase (EC 6.4.1.2), encoded by ACACA or ACACA or ACACA or ACACA or ACACA or (ACACA and ACACB) or (ACACA and ACACB) or (ACACA and ACACB) or (ACACA and ACACB) or (ACACA and ACACB).

IMP Biosynthesis
- 5-amino-1-(5-phospho-D-ribosyl)imidazole + CO2 ⇌ 5-amino-1-(5-phospho-D-ribosyl)imidazole-4-carboxylate + H+ in the cytosol. phosphoribosylaminoimidazole carboxylase (EC 4.1.1.21), encoded by PAICS.

Fatty Acid Metabolism
- O-Acetylcarnitine + CoA ⇌ Acetyl-CoA + L-Carnitine in the mitochondrion. carnitine O-aceyltransferase, mitochondrial (EC 2.3.1.7), encoded by CRAT.

Cofactor and Prosthetic Group Biosynthesis
- 7,8-Dihydrofolate + H+ + NADH ⇌ NAD+ + 5,6,7,8-Tetrahydrofolate in the cytosol. dihydrofolate reductase (EC 1.5.1.3), encoded by DHFR.

Pyrimidine Biosynthesis
- (S)-Dihydroorotate [cytosol] + Ubiquinone-10 [mitochondrion] → Orotate [cytosol] + Ubiquinol-10 [mitochondrion]. dihydoorotic acid dehydrogenase (quinone10), encoded by DHODH.

Tetrahydrobiopterin
- Tetrahydrobiopterin-4a-carbinolamine → 6,7-Dihydrobiopterin + H2O in the cytosol. Tetrahydrobiopterin-4a-carbinolamine dehydratase, encoded by PCBD1 or PCBD1.
- 6,7-Dihydrobiopterin + H+ + NADH → NAD+ + Tetrahydrobiopterin in the cytosol. 6,7-dihydropteridine reductase (EC 1.5.1.34), encoded by QDPR.

Fatty acid oxidation
- Electron transfer flavoprotein oxidized + FADH2 → Electron transfer flavoprotein reduced + FAD in the mitochondrion. electron transfer flavoprotein, encoded by (ETFA and ETFB) or (ETFA and ETFB).
- Electron transfer flavoprotein reduced + Ubiquinone-10 → Electron transfer flavoprotein oxidized + Ubiquinol-10 in the mitochondrion. Electron transfer flavoprotein-ubiquinone oxidoreductase, encoded by ETFDH.

Fatty acid synthesis
- ATP + CoA + Hexadecanoate (n-C16:0) → AMP + Palmitoyl-CoA (n-C16:0CoA) + Diphosphate in the cytosol. C160 fatty acid activation, encoded by ACSL5 or ACSL1 or 22305 or 22305 or ACSL3 or ACSL3.

Fatty acid activation
- ATP + CoA + Hexadecenoate (n-C16:1) ⇌ AMP + Hexadecenoyl-CoA (n-C16:1CoA) + Diphosphate in the cytosol. fatty-acid--CoA ligase (hexadecenoate), encoded by ACSL1.

Methane metabolism
- Formate + NAD+ → CO2 + NADH in the cytosol. formate dehydrogenase (EC 1.2.1.2), encoded by ALDH1L1.

Proline Metabolism
- L-Glutamate 5-semialdehyde ⇌ 1-Pyrroline-5-carboxylate + H+ + H2O in the mitochondrion. L-glutamate 5-semialdehyde dehydratase, reversible, mitochondrial, no gene assigned.

Galactose metabolism
- D-Glucose 1-phosphate + H+ + UTP → Diphosphate + UDPglucose in the cytosol. UTP-glucose-1-phosphate uridylyltransferase, encoded by UGP2 or UGP2 or UGP2.

Nitrogen metabolism
- CO2 + H2O ⇌ H+ + Bicarbonate in the cytosol. Carboxylic acid dissociation, encoded by CA3 or CA12 or CA13 or CA4 or CA7 or CA14 or CA7 or CA12 or CA1 or CA9 or CA2.

Anaplerotic Reactions
- L-Malate + NADP+ → CO2 + NADPH + Pyruvate in the cytosol. malic enzyme (NADP) (EC 1.1.1.40), encoded by ME1.
- H2O + Diphosphate → H+ + 2 Phosphate in the cytosol. inorganic diphosphatase (EC 3.6.1.1), encoded by PPA1.

Pyruvate metabolism
- L-Malate + NADP+ → CO2 + NADPH + Pyruvate in the mitochondrion. malic enzyme (NADP), mitochondrial (EC 1.1.1.40), encoded by ME2 or ME3.
- ATP + Bicarbonate + Pyruvate → ADP + H+ + Oxaloacetate + Phosphate in the mitochondrion. pyruvate carboxylase (EC 6.4.1.1), encoded by PC or PC.

Cell Envelope Biosynthesis
- H2O + 1D-myo-Inositol 1-phosphate → myo-Inositol + Phosphate in the cytosol. myo-inositol 1-phosphatase (EC 3.1.3.25), encoded by IMPA1 or IMPA2.

Inositol phosphate metabolism
- D-Glucose 6-phosphate → 1D-myo-Inositol 1-phosphate in the cytosol. myo-Inositol-1-phosphate synthase (EC 5.5.1.4), encoded by ISYNA1.

Nucleotides
- dUDP + H2O → dUMP + H+ + Phosphate in the cytosol. nucleoside-diphosphatase (dUDP) (EC 3.6.1.23), encoded by DTYMK.
- ATP + GDP ⇌ ADP + GTP in the mitochondrion. nucleoside-diphosphate kinase (ATP:GDP), mitochondrial (EC 2.7.4.6), encoded by NME4.

Alternate Carbon Metabolism
- D-Glucose 1-phosphate ⇌ D-Glucose 6-phosphate in the cytosol. phosphoglucomutase (EC 5.4.2.2, 5.4.2.5, 5.4.2.8), encoded by PGM1 or PGM2.

Tyr, Phe, Trp Biosynthesis
- O2 + L-Phenylalanine + Tetrahydrobiopterin → Tetrahydrobiopterin-4a-carbinolamine + L-Tyrosine in the cytosol. L-Phenylalanine,tetrahydrobiopterin:oxygen oxidoreductase (4-hydroxylating), encoded by PAH.

Transport, Glycosomal
- Phosphate [cytosol] ⇌ Phosphate [peroxisome]. Phosphate transporter, peroxisome, no gene assigned.

Purine synthesis
- 5-amino-1-(5-phospho-D-ribosyl)imidazole-4-carboxylate + L-Aspartate + ATP ⇌ (S)-2-[5-Amino-1-(5-phospho-D-ribosyl)imidazole-4-carboxamido]succinate + ADP + H+ + Phosphate in the cytosol. phosphoribosylaminoimidazolesuccinocarboxamide synthase, encoded by PAICS.

Histidine metabolism
- ATP + alpha-D-Ribose 5-phosphate ⇌ AMP + H+ + 5-Phospho-alpha-D-ribose 1-diphosphate in the cytosol. phosphoribosylpyrophosphate synthetase (EC 2.7.6.1), encoded by PRPS1 or PRPS2 or PRPS1L1 or PRPS1L1.

Tyrosine, Tryptophan, and Phenylalanine Metabolism
- 2-Oxoglutarate + L-Tyrosine ⇌ 3-(4-Hydroxyphenyl)pyruvate + L-Glutamate in the cytosol. tyrosine transaminase (EC 2.6.1.1, 2.6.1.5, 2.6.1.57), encoded by GOT1.

Transport, mitochondria
- FADH2 [cytosol] ⇌ FADH2 [mitochondrion]. FADH2 transport, mitochondria, no gene assigned.
- FAD [cytosol] ⇌ FAD [mitochondrion]. FAD transport by free diffusion, mitochondria, no gene assigned.

Biomass and maintenance functions
- ATP + H2O → ADP + H+ + Phosphate in the cytosol. ATP maintenance requirement (EC 3.6.1.15, 3.6.1.3, 3.6.1.5), no gene assigned.